Path2Models BMID000000142491: Glycosphingolipid biosynthesis - ganglio series
Organism: Streptococcus pneumoniae SPNA45
2 reactions and 1 gene.
The model assigns no subsystems; reactions are grouped by the KEGG pathway of their KEGG reaction, so a group may be only a fragment of its pathway. Arrows are two-way because the pipeline did not curate directions.

reaction | equation | compartment | EC | gene rule | PMID
MNXR56880_i: (N-Acetylneuraminyl)-galactosylglucosylceramide N-acetylgalactosaminyltransferase | H(+) + UDP + beta-D-GalNAc-(1->4)-[alpha-Neu5Ac-(2->3)]-beta-D-Gal-(1->4)-beta-D-Glc-(1<->1')-Cer <-> UDP-N-acetyl-alpha-D-galactosamine + alpha-N-acetylneuraminyl-(2->3)-alpha-D-galactosyl-(1->4)-beta-D-glucosyl-(1<->1)-ceramide | intracellular | 2.4.1.165, 2.4.1.92 | SPNA45_01971 | -
MNXR59672_i: N-Acetyl-D-galactosaminyl-(N-acetylneuraminyl)-D-galactosyl-D- glucosylceramide N-acetylhexosaminohydrolase | H2O + beta-D-GalNAc-(1->4)-[alpha-Neu5Ac-(2->3)]-beta-D-Gal-(1->4)-beta-D-Glc-(1<->1')-Cer <-> N-acetyl-D-galactosamine + alpha-N-acetylneuraminyl-(2->3)-alpha-D-galactosyl-(1->4)-beta-D-glucosyl-(1<->1)-ceramide | intracellular | 3.2.1.52 | SPNA45_01971 | -